Model Exported from COBRA Toolbox (emilpaulitz/PCM): MetaCyc:serotonin and melatonin biosynthesis II
Organism: an organism or community that the file does not name
8 reactions and 2 genes.

1. transport of tryptophan
   L-Tryptophan [chloroplast] → L-Tryptophan [cytosol] + Melatonin biosynthesis ex-/import constraint [chloroplast]

2. transport of 5-methoxytryptamine
   5-Methoxytryptamine [cytosol] + Melatonin biosynthesis ex-/import constraint [chloroplast] → 5-Methoxytryptamine [chloroplast]

3. SNAT reaction producing melatonin
   [FA0705] CoA 2:0 [Acetyl coenzyme A] + 5-Methoxytryptamine + 0.607485 prot_Q7X9V3 → Melatonin + CoA  (chloroplast)
   Genes: At1g32070

4. transport of melatonin
   Melatonin [chloroplast] → Melatonin [cytosol] + Melatonin precursor export pseudo metabolite [chloroplast]

5. transport of serotonin
   Serotonin [cytosol] + Melatonin biosynthesis ex-/import constraint [chloroplast] → Serotonin [chloroplast]

6. acetyl-CoA:aralkylamine N-acetyltransferase, EC 2.3.1.87
   [FA0705] CoA 2:0 [Acetyl coenzyme A] + Serotonin + 0.234352 prot_Q9C666 → N-Acetylserotonin + CoA  (chloroplast)
   Genes: At1g26220
   Rhea 25217, 25218; KEGG R02911; MetaNetX MNXR146465
   Note: Imported from aragem model, gpr from Uniprot

7. transport of N-Acetylserotonin
   N-Acetylserotonin [chloroplast] → N-Acetylserotonin [cytosol] + Melatonin precursor export pseudo metabolite [chloroplast]

8. acetyl-CoA:aralkylamine N-acetyltransferase, EC 2.3.1.87
   [FA0705] CoA 2:0 [Acetyl coenzyme A] + Serotonin + 0.307261 prot_Q7X9V3 → N-Acetylserotonin + CoA  (chloroplast)
   Genes: At1g32070
   Rhea 25217, 25218; KEGG R02911; MetaNetX MNXR146465
   Note: Imported from aragem model, gpr from Uniprot

Genes: At1g26220, At1g32070